One subsystem of GintestinalisAssemblageBGS (maureencarey/paradigm), a genome-scale metabolic model of an organism or community that the file does not name: 7 reactions and 3 genes.
The model file names no subsystems; reactions are grouped by the subsystem or pathway that their identifiers have in BiGG, VMH, KEGG or MetaCyc, so a group may be only a fragment of its pathway.

1. Rubredoxin oxygen reductase
   4 H+ + O2 + 4 Rubredoxin reduced → 2 H2O + 4 Rubredoxin oxidized  (cytosol)
   Genes: GL50581_1626-t26_1-p1

2. ATP synthase (10 protons for three ATP)
   3 ADP [cytosol] + 10 H+ [extracellular space] + 3 Phosphate [cytosol] → 3 ATP [cytosol] + 3 H2O [cytosol] + 7 H+ [cytosol]
   Genes: GL50581_3409-t26_1-p1

3. NADH dehydrogenase
   3 H+ [cytosol] + NADH [cytosol] + Ubiquinone [cytosol] → 2 H+ [extracellular space] + NAD+ [cytosol] + Ubiquinol [cytosol]
   Genes: GL50581_4021-t26_1-p1

4. Quinon:iron(III) oxidoreductase
   2 Iron (Fe3+) [extracellular space] + Ubiquinol [cytosol] → 2 Fe2+ [extracellular space] + 2 H+ [extracellular space] + Ubiquinone [cytosol]

5. Ferredoxin NADPH linked hydrogenase
   Ferredoxin (oxidized form 4:2) + 2 Hydrogen + NADP+ → Ferredoxin (reduced form 4:2) + 3 H+ + NADPH  (cytosol)
   Genes: GL50581_4021-t26_1-p1

6. Ferredoxin NADH linked hydrogenase
   Ferredoxin (reduced form 4:2) + 3 H+ + NADH → Ferredoxin (oxidized form 4:2) + 2 Hydrogen + NAD+  (cytosol)
   Genes: GL50581_4021-t26_1-p1

7. Official Name Ferredoxin hydrogenase
   Ferredoxin (reduced form 4:2) + 2 H+ → Ferredoxin (oxidized form 4:2) + Hydrogen  (cytosol)
   Genes: GL50581_4021-t26_1-p1

Genes: GL50581_4021-t26_1-p1, GL50581_1626-t26_1-p1, GL50581_3409-t26_1-p1

Subsystem: Energy Metabolism